One subsystem of Mus musculus (SchroederLabWSU/ecMMU1868-TPS), a genome-scale metabolic model of Mus musculus: 64 reactions and 105 genes.

1. Acetylcholinesterase, EC 3.1.1.7, 3.1.1.8
   Acetylcholine + H2O -> Acetate + Choline + H+  (extracellular)
   Genes: Ache
   Rhea 17561, 17562; KEGG R01026; MetaNetX MNXR95261

2. Phosphatidate cytidylyltransferase
   Cytidine-5'-Triphosphate + H+ + Phosphatidate -> Cytidine-5'-Diphosphate-Diacylglycerol + Diphosphate  (mitochondrion)
   Genes: Cds1 or Cds2
   MetaNetX MNXR96563

3. CDP-Diacylglycerol-Glycerol-3-Phosphate 3-Phosphatidyltransferase
   Cytidine-5'-Diphosphate-Diacylglycerol + Glycerol 3-Phosphate -> Cytidine 5'-Monophosphate + H+ + Phosphatidyl Glycerol Phosphate  (mitochondrion)
   Genes: Pgs1

4. Transport of Phosphatidyl Glycerol Phosphate, Mitochondrial
   H2O + Phosphatidyl Glycerol Phosphate -> Phosphatidylglycerol + Orthophosphate  (mitochondrion)

5. CDP-Diacylglycerol:Phosphatidylglycerol 3-Phosphatidyltransferase
   Cytidine-5'-Diphosphate-Diacylglycerol + Phosphatidylglycerol -> Cardiolipin + Cytidine 5'-Monophosphate + H+  (mitochondrion)
   Genes: Crls1

6. Choline O-acetyltransferase, EC 2.3.1.6
   Acetyl Coenzyme A + Choline <-> Acetylcholine + CoA  (nucleus)
   Genes: Chat
   Rhea 18821, 18822; KEGG R01023; MetaNetX MNXR96666

7. Diacylglycerol phosphate kinase (homo sapiens)
   ATP + Diglyceride -> ADP + H+ + Phosphatidate  (cytoplasm)
   Genes: Dgki or Dgkb or Dgkz or Dgkh or Dgkg or Dgkd or Dgka or Dgke or Dgkq
   MetaNetX MNXR97113

8. Phosphatidate cytidylyltransferase
   Cytidine-5'-Triphosphate + H+ + Phosphatidate -> Cytidine-5'-Diphosphate-Diacylglycerol + Diphosphate  (cytoplasm)
   Genes: Cds1 or Cds2
   MetaNetX MNXR96563

9. Phosphatidylinositol synthase (Homo sapiens)
   Cytidine-5'-Diphosphate-Diacylglycerol + Myo-Inositol <-> Cytidine 5'-Monophosphate + H+ + 1-Phosphatidyl-1D-Myo-Inositol  (cytoplasm)
   Genes: Cdipt
   MetaNetX MNXR96527

10. Phosphatidylinositol 4-kinase
   ATP + 1-Phosphatidyl-1D-Myo-Inositol -> ADP + H+ + 1-Phosphatidyl-1D-Myo-Inositol 4-Phosphate  (cytoplasm)
   Genes: Pi4kb or Pi4k2a or Pi4ka
   MetaNetX MNXR102825

11. Phosphatidylinositol 4-phosphate 5-kinase
   ATP + 1-Phosphatidyl-1D-Myo-Inositol 4-Phosphate -> ADP + H+ + Phosphatidylinositol 4,5-Bisphosphate  (cytoplasm)
   Genes: Pikfyve or Pip4k2b or Pip4k2c or Pip5k1a or Pip5k1c or Pip5k1b or Pip4k2a
   MetaNetX MNXR102765

12. Cardiolipin synthase (homo sapiens)
   Cytidine-5'-Diphosphate-Diacylglycerol + Phosphatidylglycerol -> Cardiolipin + Cytidine 5'-Monophosphate + H+  (cytoplasm)
   Genes: Crls1
   MetaNetX MNXR96795

13. Phosphatidyl-CMP: glycerophosphate phosphatidyltransferase
   Cytidine-5'-Diphosphate-Diacylglycerol + Glycerol 3-Phosphate -> Cytidine 5'-Monophosphate + H+ + Phosphatidyl Glycerol Phosphate  (cytoplasm)
   Genes: Pgs1
   MetaNetX MNXR102578

14. Phosphatidylglycerol phosphate phosphatase (homo sapiens)
   H2O + Phosphatidyl Glycerol Phosphate -> Phosphatidylglycerol + Orthophosphate  (cytoplasm)
   Genes: Ptpmt1
   MetaNetX MNXR102585

15. Diacylglycerol phosphate kinase (homo sapiens)
   ATP + Diglyceride -> ADP + H+ + Phosphatidate  (nucleus)
   Genes: Dgkz or Dgki
   MetaNetX MNXR97113

16. Glycerol kinase, EC 2.7.1.30
   ATP + Glycerol -> ADP + Glycerol 3-Phosphate + H+  (mitochondrion)
   Genes: Gk or Gk2
   Rhea 21644, 21645; KEGG R00847; MetaNetX MNXR100348

17. Platelet-activating factor acetylhydrolase
   H2O + 1-Alkyl 2-Acteylglycerol 3-Phosphocholine -> Acetate + 1-Alkyl 2-Lysoglycerol 3-Phosphocholine + H+  (extracellular)
   Genes: Pla2g7
   Rhea 17777, 17778; MetaNetX MNXR102323

18. Phosphatidylserine decarboxylase
   H+ + Phosphatidylserine -> CO2 + Phosphatidylethanolamine  (mitochondrion)
   Genes: Pisd
   MetaNetX MNXR103241

19. Alcohol dehydrogenase  glycerol  NADP, EC 1.1.1.2, 1.1.1.21, 1.1.1.372, 1.1.1.72
   D-Glyceraldehyde + H+ + NADPH -> Glycerol + NADP+  (cytoplasm)
   Genes: Akr1b1 or Akr1a1
   Rhea 23592, 23593; KEGG R01041; MetaNetX MNXR95711

20. Glycerol kinase, EC 2.7.1.30
   ATP + Glycerol -> ADP + Glycerol 3-Phosphate + H+  (cytoplasm)
   Genes: Gk or Gk2
   Rhea 21644, 21645; KEGG R00847; MetaNetX MNXR100348

21. Glycerol 3 phosphate dehydrogenase  NAD, EC 1.1.1.8, 1.1.1.94
   Dihydroxyacetone Phosphate + H+ + NADH <-> Glycerol 3-Phosphate + NAD+  (cytoplasm)
   Genes: Gpd1
   Rhea 11092, 11093; KEGG R00842; MetaNetX MNXR99876

22. Glycerol-3-phosphate dehydrogenase (NADP), EC 1.1.1.94
   Glycerol 3-Phosphate + NADP+ -> Dihydroxyacetone Phosphate + H+ + NADPH  (cytoplasm)
   Genes: Gpd1
   Rhea 11096, 11097; KEGG R00844; MetaNetX MNXR99877

23. Glycerol-3-phosphate dehydrogenase (FAD), EC 1.1.5.3, 1.1.99.5
   FAD + Glycerol 3-Phosphate -> Dihydroxyacetone Phosphate + FADH2  (cytoplasm)
   Genes: Gpd2
   Rhea 31283, 31284; KEGG R00848; MetaNetX MNXR99875

24. Formation of 2-Linoleoylglycerophosphoethanolamine by Phospholipase A2
   H2O + Phosphatidylethanolamine -> R Total 2 Position + H+ + 2-Linoleoylglycerophosphoethanolamine  (cytoplasm)
   Genes: Pla2g6 or Pla2g2a or Pla2g3 or Pla2g4a or Pla2g12a or Pla2g5 or Pla2g2f or Pla2g4b or Pla2g4e

25. Glycerophosphocholine Phosphodiesterase
   Glycerophosphocholine + H2O -> Choline + Glycerol 2-Phosphate + H+  (cytoplasm)
   Genes: Gpcpd1

26. Choline O-acetyltransferase, EC 2.3.1.6
   Acetyl Coenzyme A + Choline <-> Acetylcholine + CoA  (cytoplasm)
   Genes: Chat
   Rhea 18821, 18822; KEGG R01023; MetaNetX MNXR96666

27. Acetylcholinesterase
   Acetylcholine + H2O -> Acetate + Choline + H+  (cytoplasm)
   Genes: Ache or Bche

28. Choline kinase, EC 2.7.1.32
   ATP + Choline -> ADP + Choline Phosphate + H+  (cytoplasm)
   Genes: Chkb or Chka
   Rhea 12837, 12838; KEGG R01021; MetaNetX MNXR96702

29. Choline phosphate phosphatase, EC 3.1.3.75
   Choline Phosphate + H2O -> Choline + Orthophosphate  (cytoplasm)
   Genes: Phospho1
   Rhea 10492, 10493; KEGG R06871; MetaNetX MNXR96685

30. Phosphatidylserine synthase homo sapiens
   0.0001 Phosphatidylcholine + L-Serine <-> Choline + Phosphatidylserine  (cytoplasm)
   Genes: Ptdss1
   MetaNetX MNXR103274

31. Phosphatidylserine synthase homo sapiens
   Phosphatidylethanolamine + L-Serine <-> Ethanolamine + Phosphatidylserine  (cytoplasm)
   Genes: Ptdss2
   MetaNetX MNXR103291

32. Ethanolamine kinase, EC 2.7.1.82
   ATP + Ethanolamine -> ADP + Ethanolamine Phosphate + H+  (cytoplasm)
   Genes: Chka or Etnk1 or Etnk2 or Chkb
   Rhea 13069, 13070; KEGG R01468; MetaNetX MNXR97969

33. Ethanolamine phosphate phosphatase, EC 3.1.3.75
   Ethanolamine Phosphate + H2O -> Ethanolamine + Orthophosphate  (cytoplasm)
   Genes: Phospho1
   Rhea 16089, 16090; KEGG R06870; MetaNetX MNXR97976

34. Ethanolamine ammonia-lyase, EC 4.3.1.7
   Ethanolamine -> Acetaldehyde + Ammonium  (cytoplasm)
   Rhea 15313, 15314; KEGG R00749; MetaNetX MNXR97968

35. Phosphoethanolamine cytidyltransferase, EC 2.7.7.14
   Cytidine-5'-Triphosphate + Ethanolamine Phosphate + H+ -> Cytidine-5'-Diphosphate-Ethanolamine + Diphosphate  (cytoplasm)
   Genes: Pcyt2
   Rhea 24592, 24593; KEGG R02038; MetaNetX MNXR102498

36. Ethanolamine phosphotransferase, EC 2.7.8.1
   Cytidine-5'-Diphosphate-Ethanolamine + Diglyceride -> Cytidine 5'-Monophosphate + H+ + Phosphatidylethanolamine  (cytoplasm)
   Genes: Cept1
   KEGG R02057; MetaNetX MNXR96611

37. Ethanolamine-phosphate phospho-lyase (deaminating) EC:4.2.3.2
   Ethanolamine Phosphate + H2O -> Acetaldehyde + Ammonium + Orthophosphate  (cytoplasm)
   Genes: Etnppl
   Rhea 17889, 17890; KEGG R00748; MetaNetX MNXR105311

38. S-Adenosyl-L-methionine:ethanolamine-phosphate N-methyltransferase Glycerophospholipid metabolism EC:2.1.1.103
   S-Adenosyl-L-Methionine + Ethanolamine Phosphate <-> N-Methylethanolaminium Phosphate + S-Adenosyl-L-Homocysteine + H+  (cytoplasm)
   Rhea 20365, 20366; KEGG R02037; MetaNetX MNXR105345

39. Phospholipase D
   H2O + Phosphatidylserine -> H+ + Phosphatidate + L-Serine  (cytoplasm)
   Genes: Pld2

40. Psdm Hsc
   H+ + Phosphatidylserine -> CO2 + Phosphatidylethanolamine  (cytoplasm)

41. Choline phosphate cytididyltransferase, EC 2.7.7.15
   Choline Phosphate + Cytidine-5'-Triphosphate + H+ -> Cytidine-5'-Diphosphatecholine + Diphosphate  (cytoplasm)
   Genes: Pcyt1a or Pcyt1b
   Rhea 18997, 18998; KEGG R01890; MetaNetX MNXR96686

42. Glycerol 3 phosphate dehydrogenase  NAD   mitochondrial, EC 1.1.1.8, 1.1.1.94
   Dihydroxyacetone Phosphate + H+ + NADH -> Glycerol 3-Phosphate + NAD+  (mitochondrion)
   Rhea 11092, 11093; KEGG R00842; MetaNetX MNXR99876

43. 1-Acylglycerol-3-Phosphate O-Acyltransferase 1 (C18:2)
   Lysophosphatidic Acid + Linoleic Coenzyme A -> CoA + Phosphatidate  (cytoplasm)

44. Glycerophosphodiester phosphodiesterase (Glycerophosphocholine), EC 3.1.4.2, 3.1.4.46
   Glycerophosphocholine + H2O -> Choline + Glycerol 3-Phosphate + H+  (cytoplasm)
   Rhea 16061, 16062; KEGG R01030; MetaNetX MNXR100410

45. Lipoprotein Lipase
   Tags-Chylomicron-Pool + H2O -> 1,2-Diacylglycerol-Chylomicron-Pool + Fatty-Acid-Chylomicron-Pool  (extracellular)
   Genes: Lpl

46. Triacylglycerol Lipase
   1,2-Diacylglycerol-Chylomicron-Pool + H2O -> Monoacylglycerol-Chylomicron-Pool + Fatty-Acid-Chylomicron-Pool  (extracellular)
   Genes: Lipe or Pnpla3 or Lipg or Aadac or Dagla or Daglb or Pnliprp2 or Lipc or Cel or Pnlip or Pnpla2 or Lipf or Pnliprp1

47. Phosphatidate Phosphatase
   Phosphatidate-Ld-Pc-Pool + H2O -> 1,2-Diacylglycerol-Ld-Pc-Pool + Orthophosphate  (cytoplasm)
   Genes: Plpp1 or Lpin2 or Plppr2 or Plppr4 or Plppr3 or Lpin3 or Lpin1 or Plpp2 or Plpp5 or Plpp3 or Plpp4

48. Phospholipase D
   H2O + Phosphatidylethanolamine -> Phosphatidate-Ld-Pe-Pool + Ethanolamine + H+  (cytoplasm)
   Genes: Pld1 or Pld3 or Pld2 or Pld4

49. Phosphatidate Phosphatase
   Phosphatidate-Ld-Pe-Pool + H2O -> 1,2-Diacylglycerol-Ld-Pe-Pool + Orthophosphate  (cytoplasm)
   Genes: Plpp1 or Lpin2 or Plppr2 or Plppr4 or Plppr3 or Lpin3 or Lpin1 or Plpp2 or Plpp5 or Plpp3 or Plpp4

50. S-Adenosyl-L-Methionine:Phosphatidylethanolamine N-Methyltransferase
   S-Adenosyl-L-Methionine + Phosphatidylethanolamine -> Pe-Nme-Ld-Pool + S-Adenosyl-L-Homocysteine + 2 H+  (cytoplasm)
   Genes: Pemt

51. S-Adenosyl-L-Methionine:Phosphatidyl-N-Methylethanolamine N-Methyltransferase
   Pe-Nme-Ld-Pool + S-Adenosyl-L-Methionine -> Phosphatidyl-N-Dimethylethanolamine + S-Adenosyl-L-Homocysteine + H+  (cytoplasm)
   Genes: Pemt

52. ATP:Glycerone Phosphotransferase
   ATP + Glycerone -> ADP + Dihydroxyacetone Phosphate + H+  (extracellular)
   Genes: Tkfc

53. Sn-Glycero-3-Phosphocholine Cholinephosphohydrolase
   Glycerophosphocholine + H2O -> Choline Phosphate + Glycerol + H+  (cytoplasm)
   Genes: Enpp6

54. Reacylation of pooled lysophosphatidylcholine using average fatty acid pool
   0.0001 Total fatty acid + H+ + 0.0001 Lysophosphatidylcholine pool, average acyl composition -> 0.0001 Phosphatidylcholine + H2O  (cytoplasm)

55. Lecithin–cholesterol acyltransferase, pooled phosphatidylcholine, EC 2.3.1.43
   Cholesterol + 0.0001 Phosphatidylcholine -> 0.0001 Lysophosphatidylcholine pool, average acyl composition + 0.0001 Pooled cholesterol ester  (cytoplasm)
   Genes: Lcat

56. Phospholipase hydrolysis of pooled phosphatidylcholine
   H2O + 0.0001 Phosphatidylcholine -> 0.0001 Total fatty acid + H+ + 0.0001 Lysophosphatidylcholine pool, average acyl composition  (cytoplasm)
   Genes: Pla2g6 or Pla2g2a or Pla2g3 or Pla2g4a or Pla2g12a or Pla2g5 or Pla2g2f or Pla2g4b or Pla2g4e

57. PC(phosphatidylcholine) headgroup acylation using average fatty acid pool
   Glycerophosphocholine + 0.0002 Total fatty acid + 2 H+ -> 0.0001 Phosphatidylcholine + 2 H2O  (cytoplasm)

58. Phosphatidylcholine scramblase
   0.0001 Phosphatidylcholine [cytoplasm] <-> 0.0001 Phosphatidylcholine [endoplasmic_reticulum]
   MetaNetX MNXR102409

59. Platelet-activating factor acetylhydrolase
   H2O + 1-Alkyl 2-Acteylglycerol 3-Phosphocholine -> Acetate + 1-Alkyl 2-Lysoglycerol 3-Phosphocholine + H+  (cytoplasm)
   Genes: Pafah2 or (Pafah1b2 and Pafah1b3) or (Pafah1b2 and Pafah1b3 and Pafah1b1)
   Rhea 17777, 17778; MetaNetX MNXR102323

60. Alkyl glycerol phosphocholine acetyl transferase
   Acetyl Coenzyme A + 1-Alkyl 2-Lysoglycerol 3-Phosphocholine -> CoA + 1-Alkyl 2-Acteylglycerol 3-Phosphocholine  (cytoplasm)
   Rhea 18461, 18462; MetaNetX MNXR102325

61. 1-Acylglycerol-3-Phosphate O-Acyltransferase
   1-Acylglycerol-3P-Ld-Sm-Pool + Acyl Coenzyme A-Ld-Sm-Pool -> Phosphatidate-Ld-Sm-Pool + CoA  (cytoplasm)
   Genes: Abhd5 or Agpat4 or Mboat2 or Agpat5 or Agpat3 or Agpat2 or Mboat1 or Lclat1 or Agpat1

62. Phosphatidate Phosphatase
   Phosphatidate-Ld-Sm-Pool + H2O -> 1,2-Diacylglycerol-Ld-Sm-Pool + Orthophosphate  (cytoplasm)
   Genes: Plpp1 or Lpin2 or Plppr2 or Plppr4 or Plppr3 or Lpin3 or Lpin1 or Plpp2 or Plpp5 or Plpp3 or Plpp4

63. Triacylglycerol Lipase
   1,2-Diacylglycerol-Ld-Sm-Pool + H2O -> Fatty-Acid-Ld-Sm-Pool + 1-Acylglycerol-Ld-Sm-Pool  (cytoplasm)
   Genes: Lipe or Pnpla3 or Lipg or Aadac or Dagla or Daglb or Pnliprp2 or Lipc or Cel or Pnlip or Pnpla2 or Lipf or Pnliprp1

64. Acylglycerol Kinase
   1-Acylglycerol-Ld-Sm-Pool + ATP -> 1-Acylglycerol-3P-Ld-Sm-Pool + ADP + H+  (cytoplasm)
   Genes: Agk

Genes: Lcat, Pla2g6, Pla2g2a, Pla2g3, Pla2g4a, Pla2g12a, Pla2g5, Pla2g2f, Pla2g4b, Pla2g4e, Ache, Cdipt, Cds1, Cds2, Cept1, Chat, Phospho1, Pcyt1a, Pcyt1b, Chkb, Chka, Crls1, Dgki, Dgkb, Dgkz, Dgkh, Dgkg, Dgkd, Dgka, Dgke, Dgkq, Etnk1, Etnk2, Gk, Gk2, Pafah2, Pafah1b2, Pafah1b3, Pafah1b1, Pla2g7, Pcyt2, Ptpmt1, Pgs1, Pikfyve, Pip4k2b, Pip4k2c, Pip5k1a, Pip5k1c, Pip5k1b, Pip4k2a, Pi4kb, Pi4k2a, Pi4ka, Pisd, Ptdss1, Ptdss2, Etnppl, Akr1b1, Akr1a1, Pld2, Gpcpd1, Gpd1, Lpl, Lipe, Pnpla3, Lipg, Aadac, Dagla, Daglb, Pnliprp2, Lipc, Cel, Pnlip, Pnpla2, Lipf, Pnliprp1, Gpd2, Abhd5, Agpat4, Mboat2, Agpat5, Agpat3, Agpat2, Mboat1, Lclat1, Agpat1, Plpp1, Lpin2, Plppr2, Plppr4, Plppr3, Lpin3, Lpin1, Plpp2, Plpp5, Plpp3, Plpp4, Bche, Pld1, Pld3, Pld4, Pemt, Agk, Tkfc, Enpp6

Subsystem: Glycerophospholipid metabolism